One subsystem of AGORA2 Escherichia coli P0304816 3, a genome-scale metabolic model of Escherichia coli P0304816 3, version 2.01: 578 reactions and 107 genes.

1. Demand for ATP, Cytosolic
   ATP + H2O → ADP + H+ + phosphate  (cytosol)

2. DNA replication
   → DNA replication  (cytosol)
   Genes: ECP03048163_RS02435 and ECP03048163_RS20340 and ECP03048163_RS20940 and ECP03048163_RS06375 and unknown gene and ECP03048163_RS03215 and unknown genes and (ECP03048163_RS25205 or ECP03048163_RS25145 or ECP03048163_RS25150 or ECP03048163_RS05515 or ECP03048163_RS22235) and ECP03048163_RS20355 and ECP03048163_RS07555 and ECP03048163_RS13355 and ECP03048163_RS16875 and unknown genes and ECP03048163_RS20350 and ECP03048163_RS00735 and ECP03048163_RS17065 and ECP03048163_RS12540 and ECP03048163_RS16830 and ECP03048163_RS21590 and unknown genes

3. Protein biosynthesis
   → Protein biosynthesis  (cytosol)
   Genes: ECP03048163_RS05130 and ECP03048163_RS10620 and ECP03048163_RS11945 and unknown gene and ECP03048163_RS21835 and ECP03048163_RS18305 and ECP03048163_RS10625 and ECP03048163_RS18250 and ECP03048163_RS18290 and ECP03048163_RS23015 and ECP03048163_RS18410 and ECP03048163_RS00755 and ECP03048163_RS18325 and (ECP03048163_RS28710 or ECP03048163_RS18195 or ECP03048163_RS27900) and ECP03048163_RS23025 and ECP03048163_RS18280 and ECP03048163_RS17880 and ECP03048163_RS19985 and ECP03048163_RS18310 and unknown gene and ECP03048163_RS14655 and ECP03048163_RS10640 and ECP03048163_RS18240 and ECP03048163_RS10650 and unknown gene and ECP03048163_RS02750 and ECP03048163_RS08940 and ECP03048163_RS06325 and ECP03048163_RS18330 and (ECP03048163_RS01440 or ECP03048163_RS21595) and (ECP03048163_RS22615 or ECP03048163_RS16075) and ECP03048163_RS18315 and ECP03048163_RS08890 and ECP03048163_RS17680 and ECP03048163_RS18625 and ECP03048163_RS18265 and (ECP03048163_RS18255 or ECP03048163_RS01435) and ECP03048163_RS14355 and ECP03048163_RS18350 and ECP03048163_RS04940 and ECP03048163_RS18295 and ECP03048163_RS18285 and ECP03048163_RS18320 and ECP03048163_RS19990 and ECP03048163_RS18230 and ECP03048163_RS20360 and ECP03048163_RS18345 and ECP03048163_RS10225 and ECP03048163_RS18355 and ECP03048163_RS13300 and ECP03048163_RS10635 and ECP03048163_RS21825 and ECP03048163_RS18245 and ECP03048163_RS17875 and ECP03048163_RS18275 and ECP03048163_RS18405 and ECP03048163_RS17060 and ECP03048163_RS14370 and ECP03048163_RS17580 and ECP03048163_RS19570 and ECP03048163_RS18270 and ECP03048163_RS18360 and ECP03048163_RS24850 and ECP03048163_RS21830 and ECP03048163_RS23030 and ECP03048163_RS19575 and ECP03048163_RS18340 and ECP03048163_RS23330 and unknown gene and ECP03048163_RS03225 and ECP03048163_RS24835 and ECP03048163_RS18300 and ECP03048163_RS17685 and ECP03048163_RS13865 and ECP03048163_RS00660 and ECP03048163_RS18365 and ECP03048163_RS18335

4. RNA transcription
   → RNA transcription  (cytosol)
   Genes: unknown gene and ECP03048163_RS20365 and ECP03048163_RS14360 and ECP03048163_RS12985 and unknown gene and ECP03048163_RS17600 and ECP03048163_RS14145 and ECP03048163_RS21840 and unknown gene and ECP03048163_RS18235 and unknown gene and ECP03048163_RS17015 and ECP03048163_RS21845

Boundary reactions, cytosol, leaves the system: 4-Hydroxy-benzyl alcohol; 5-deoxyribose; 5-Methylthio-D-ribose; S-Adenosyl-4-methylthio-2-oxobutanoate; glycolaldehyde; Hydroquinone; Sodium; Biotin; 5-Deoxyadenosine; glycine betaine; KDO(2)-lipid IV(A) with laurate; [ThiS protein].

Boundary reactions, cytosol, both ways: 4,5-dihydroxy-2,3-pentanedione; Produced biomass; Peptidoglycan polymer (n-1 subunits); 5,6-Dimethylbenzimidazole; Sulfur; Thiocarboxy-[ThiS protein].

Boundary reactions, extracellular space, both ways: 1,5-Diaminopentane; 1-hydroxy S-ibuprofen; 1-hydroxy S-ibuprofen-glucuronide; 1-OH-midazolam-glucuronide; 1-OH-midazolam; 2-Dehydro-3-deoxy-D-gluconate; 2-Demethylmenaquinone 8; 2-hydroxy-atorvastatin-acid / ortho-hydroxy-atorvastatin acid; 2-hydroxy-atorvastatin-acyl-glucuronide; 2-hydroxy-atorvastatin-lactone / ortho-hydroxy-atorvastatin lactone; 2-hydroxy-atorvastatin-lactone-glucuronide; 2-hydroxy-S-ibuprofen; 2-hydroxy S-ibuprofen-glucuronide; 2-Hydroxyphenylacetate; 2-Oxobutanoate; 2-Hydroxycarbamazepine; 2-Hydroxy Carbamazepine Glucuronide; 2-Hydroxymetronidazole; 2-Hydroxymetronidazole Glucuronide; (3,4-dihydroxyphenyl)acetate; L-dopa; 3-hydroxy S-ibuprofen; 3-hydroxy S-ibuprofen-glucuronide; 3-Hydroxyphenylacetate; 3-methoxy-acetaminophen; 3-Hydroxycarbamazepine; 3-Hydroxy Carbamazepine Glucuronide; 3-Hydroxydesloratadine; 3-Hydroxydesloratadine Glucuronide; 3-Hydroxy N-Desethylamiodarone (3-Hydroxy_MDEA) (M8); 3-Hydroxy N-Desethylamiodarone Glucuronide (3-Hydroxy_MDEA_Glc) (M15); 3-Hydroxymorphinan; 3-Hydroxymorphinan O-Glucuronide; 4-Aminobutanoate; 4-Aminobenzoate; 4-Dehydroxytempol; 4-Dehydroxytempol 1-O-Glucuronide; 4-OH-midazolam-glucuronide; 4-Hydroxydiclofenac; 4-Hydroxydiclofenac Glucuronide; 4-Hydroxybenzyl Ketoprofen; 4-Hydroxybenzyl Ketoprofen Glucuronide; 4-Hydroxy Levamisole (M1); 4-Hydroxy Levamisole Glucuronide; 4-Hydroxymethamphetamine; 4-Hydroxymethamphetamine Glucuronide; 4-Hydroxypropanolol; 4-Hydroxypropranolol Glucuronide; 4-Hydroxytriazolam; 4-Hydroxy Triazolam Glucuronide; 4-Hydroxyvoriconazole; 4-Hydroxyvoriconazole Glucuronide; 4-OH-midazolam; 5-Aminosalicylic Acid (Mesalamine); 5-Fluorouracil; 5-Methyltetrahydrofolate; 5-Hydroxy-Sulfapyridine; 5-Hydroxy-Sulfapyridine-O-Glucuronide; 5-hydroxy-fluvastatin; 5-hydroxy-fluvastatin-glucuronide; 6-beta-OH-gliclazide; 6-beta-OH-gliclazide-glucuronide; 6-hydroxy-fluvastatin; 6-hydroxy-fluvastatin-glucuronide; 7-Aminoclonazepam; 7-beta-OH-gliclazide; 7-beta-OH-gliclazide-glucuronide; 7-Dehydrochenodeoxycholate; 3alpha,12alpha-Dihydroxy-7-oxo-5beta-cholanate; 7-hydroxy-Efavirenz; 7-hydroxy-Efavirenz Glucuronide; 8,14-Dihydroxyefavirenz; 8,14-Dihydroxyefavirenz Glucuronide; 8-hydroxy-Efavirenz; 8-hydroxy-Efavirenz Glucuronide; chenodeoxycholate; L-cysteate(1-); N-Hydroxylated Phenacetin; N-Hydroxylated Phenacetin Glucuronide; R-6-Hydroxywarfarin; R-6-Hydroxywarfarin Glucuronate; R-7-Hydroxywarfarin; R-7-Hydroxy Warfarin Glucuronate; R-8-Hydroxywarfarin; R-8-Hydroxywarfarin Glucuronate; S-4-Hydroxywarfarin; S-4-Hydroxywarfarin Glucuronate; S-6-Hydroxywarfarin; S-6-Hydroxywarfarin Glucuronate; Acetate; N-Acetyl-5-Aminosalicylic Acid; Acetyl 4-Aminobenzoylglycine; Acetyl 4-Aminobenzoylglycine Glucuronide; Acetaldehyde; N-acetyl-D-glucosamine; N-Acetylisoniazid; acetaminophen/ paracetamol; Acetaminophen Glucuronide; Acetaminophen glucuronide; Adenosine; Adenosylcobalamin; 2-Oxoglutarate; D-alanine; L-alanine; L-alanyl-L-aspartate; L-alanyl-L-glutamine; L-alanyl-L-glutamate; L-alanylglycine; L-alanyl-L-histidine; L-alanyl-L-leucine; L-alanyl-L-threonine; Allantoin; 4-Hydroxyalprazolam; 4-Hydroxyalprazolam Glucuronide; Alpha-Hydroxyalprazolam; Alpha-Hydroxyalprazolam Glucuronide; Desmethylalfentanil (AM14); Desmethylalfentanil Glucuronide (AM14 Glucuronide); AM1c (cyclosporine); AM1c-glucuronide (cyclosporine); N-(4-Hydroxyphenyl)Propanamide (AM5); N-(4-Hydroxyphenyl)Propanamide Glucuronide (AM5 Glucuronide); Desmethylnoralfentanil (AM6); Desmethylnoralfentanil Glucuronide (AM6 Glucuronide); Amiodarone; Carboxylamiodarone (M12); Carboxylamiodarone Glucuronide (M19); Amiodarone Glucuronide (M16); 4-Aminobenzoylglycine; 4-Aminobenzoylglycine Glucuronide; Oxidation Product Of M3 M6; Amantadine M6 Glucuronide; 7-Amino Nitrozepam; L-arabinose; Arbutin; L-arginine; L-asparagine; arsenite; arsenate; L-aspartate; atorvastatin-acid; atorvastatin-acyl-glucuronide / G2; atorvastatin-ether-glucuronide -G1; atorvastatin-lactone; atorvastatin-lactone-ether-glucuronide / G3; (Bis-(P-Hydroxyphenyl)-Pyridyl-2-Methane; Bis-(P-Hydroxy-Phenyl)-Pyridyl-2-Methane Glucuronide; BILR 355; BILR M10; BILR M12.

Boundary reactions, extracellular space, both ways: BILR M14; BILR M15; BILR M16; BILR M7; Bosentan; Bosentan Glucuronide; Biotin; butanesulfonate; benzoate; Benzoic Acid Glucuronide; Benzamide; calcium(2+); S-carboxy ibuprofen; S-carboxy ibuprofen glucuronide; Cob(I)alamin; Cob(II)alamin; Carbamazepine; Carbamazepine Glucuronide; Cadmium; CD6168; CD6168 Glucuronide; cellobiose; L-cysteinylglycine; Chloramphenicol; Chloramphenicol 3-Glucuronide; Choline; Cholate; Citrate; Chloride; Celecoxib; Carboxycelecoxib; Carboxycelecoxib Glucuronide; Celecoxib Glucuronide; Clopidogrel Carboxylic Acid; Clopidogrel Acyl-Beta-D-Glucuronide; Carbon dioxide; Co2+; L-Carnitine; cerivastatin-M1; cerivastatin-M23; cytosine; crotonobetaine; Cu2+; cerivastatin-M1-glucuronide; cerivastatin-M23-glucuronide; Cyanate; Cytidine; Clonazepam; Deaminated Amiodarone (M5); Deaminated Amiodarone Glucuronide (M14); 2-deoxyadenosine; Diclofenac; Diclofenac Acyl Glucuronide; Deoxycytidine; Di-N-Desethylamiodarone (DDEA); Di-N-Desethylamiodarone Glucuronide Conjugate (DDEA_Glc); Desmethylastemizole; Desmethylastemozole Glucuronide; Gemcitabine; 2,2-Difluorodeoxyuridine; Deoxyguanosine; 5,6-Dihydro-5-fluorouracil; 2,3-dihydroxicinnamic acid; 3-(2,3-Dihydroxyphenyl)propanoate; Digoxin; Digoxin 16-Glucuronide; Deoxyinosine; Deleobuvir; Deleobuvir Glucuronide; Dimethylamine; Dimethyl sulfide; Dimethyl sulfoxide; 5-O-Desmethyl Donepezil; 6-O-Desmethyldonepezil; Donepezil Metabolite M11; Donepezil Metabolite M12; Donepezil Metabolite M13; Donepezil Metabolite M14; Donepezil Metabolite M9; Etravarine Dihydroxylated (M4, M5, M6); Etravarine Dihydroxylated Glucuronide; Dihydroxyvoriconazole; Dihydroxyvoriconazole Glucuronide; Dopamine; 2-deoxy-D-ribose; Deoxyuridine; Dextrorphan; Dextrorphan O-Glucuronide; Efavirenz; Efavirenz Glucuronide; Eltrombopag; Eltrombopag Glucuronide (M2); Eltrombopag M3 (Glucuronide Conjugate); Eltrombopag M4 (Glucuronide Conjugate); Estradiol c; 17beta-estradiol 3-glucosiduronic acid; Estriol c; 16-Glucuronide-estriol; Estrone cytosol; estrone 3-glucosiduronic acid; Ethanolamine; ethanesulfonate; Ethanol; Ezetimibe; Ezetimibe Glucuronide; formaldehyde; 5-Fluorocytosine; Fe2+; Fe3+; Ferrichrome; Folate; Formate; D-Fructose; D-Fructuronate; L-Fucose 1-phosphate; Fumarate; fluvastatin; fluvstatin-glucuronide; des-isopropyl-dihydro-fluvastatin-tetranor; des-isopropyl-dihydro-fluvastatin-tetranor-glucuronide; D-Glucose 6-phosphate; D-Galactose; D-Galactarate; D-Galactonate; galactitol; D-Galacturonate; D-Glucosamine; gamma-butyrobetaine; glucuronide-conjugate of 3-methoxy-acetaminophen; D-glucose; D-gluconate; D-glucarate(2-); D-glucuronate; L-glutamine; Galantamine; Galantamine Glucuronide; L-glutamate; Glycine; Glycyl-L-asparagine; Glycyl-L-aspartate; glycine betaine; Glycerol; Glycerol 3-phosphate; glycolate; Gly-Cys; Glycyl-L-glutamine; Glycyl-L-glutamate; Glycylleucine; Glycyl-L-methionine; Glycylphenylalanine.

Boundary reactions, extracellular space, both ways: Glycylproline; Glycyl-L-tyrosine; Gemfibrozil; Gemfibrozil 1-O-Beta-Glucuronide; Gemfibrozil M1 (4-Ring Hydroxylated Metabolite); Gemfibrozil M2 (Benzyl Alcohol Metabolite); Gemfibrozil M3 (Benzoic Acid Metabolite); M3 Glucuronide; M2 Glucuronide; M1 Glucuronide; Guanosine; glucuronide-thiomethyl-acetaminophen conjugate; proton; Hydrogen; Water; Hexadecanoate (n-C16:0); hexanesulfonate; Hg2+; L-histidine; Hesperetin; Hesperetin 3,7-Diglucuronide; Hesperetin 3-O-Glucuronide (Aglycone Of Hesperidin); Hesperetin 3-O-Sulfate; Hesperetin 3-O-Glucuronide 7-Sulfate; Hesperetin 7-O-Glucuronide (Aglycone Of Hesperidin); Hesperetin 7-O-Sulfate; Hesperetin 7-O-Glucuronide 3-Sulfate; Hypoxanthine; ibuprofen-S; ibuprofen acyl glucuronide; L-Idonate; L-isoleucine; Indomethacin; Indomethacin Glucuronide; indole-3-acetate; Indole; Inosine; Indinavir; Indanyl Glucuronide M1; Isethionic acid; Isoniazid; Isosorbide 5-Mononitrate; Isosorbide 5-Mononitrate 2-Beta-D-Glucuronide; potassium; Ketoprofen (2-(3-Benzoylphenyl)Propionic Acid); Ketoprofen Glucuronide; D-lactate; L-lactate; Lactulose; Lactose; L-leucine; Losartan-E3174/ losartan-M6; Losartan; Losartan-N1-glucuronide; Losartan-M4 (glucuronide derivative); Losartan-N2-glucuronide / Losartan-M7; L-lysine; L-malate; Maltose; Maltohexaose; maltotriose; D-Mannose; D-Mannose 6-phosphate; mannotriose (beta-1,4); Midazolam; Midazolam Glucuronide; Midazolam-Glucuronide; Melibiose; methanol; D-Methionine; L-methionine; L-methionyl-L-alanine; L-methionine-R-sulfoxide; L-Methionine Sulfoxide; magnesium; Misonidazole; Misonidazole Glucuronide; Mn2+; D-Mannitol; 3-(n-Morpholino)Propanesulfonic Acid; Menaquinone 7; Menaquinone 8; Morphine; Morphine 3-Glucuronide; Morphine 6-Glucuronide; methanesulfonate; Metronidazole; Metronidazole Beta-D-Glucuronide; Sodium; Nicotinate; Nicotinamide; Nitrosochloramphenicol; Ammonium; NMN; Nitrite; Nitrate; Nisoldipine (M5); Nisoldipine (M5) Glucuronide; Norverapamil; Norverapamil Glucuronide; Nitrazepam, Benzalin, Neozepam; O2; octadecanoate (n-C18:0); O-Desmethylepigalantamine; O-Desmethylepigalantamine Glucuronide; O-Desmethylgalantamine; O-Desmethylgalantamine Glucuronide; Etravarine Monohydroxylated (M1, M2, M3); Etravarine Monohydroxylated Glucuronide (M7); P-Hydroxyphenobarbital; Phenobarbital O-Glucuronide; Ornithine; phenylacetate; Lead; p-Cresol; L-phenylalanine; Protoheme; p-hydroxyphenylpropionic acid; 3-(3-Hydroxyphenyl)Propionate Glucuronide; Phenacetin Glucuronide; hydrogenphosphate; Pimelate; (R)-Pantothenate; Propionate; Diphosphate; Phenylpropanoate; L-proline; Probenecid; Probenecid Acyl Beta-D-Glucuronide; Prontosil; Prontosil Glucuronide; Propranolol; Propranolol Glucuronide; Paroxetine Mi; Paroxetine Mii; Paroxetine Mii Glucuronide; Paroxetine Mi Glucuronide; Putrescine; pitavastatin; pitavastatin-glucuronide; pravastatin; pravastatin glucuronide; Pyridoxamine; Pyridoxal; Pyridoxine; Ubiquinone-8; R406; Lactam N-Glucuronide Of R406; R529; Glucuronide R529.

Boundary reactions, extracellular space, both ways: R788 (Fostamatinib); Regorafenib; regorafenib-N-ß-glucuronide; Repaglinide; Repaglinide Acyl-Beta-D-Glucuronide; D-ribose; Riboflavin; L-Rhamnose; SKF 104557 (N-Despropyl Ropinirole); SKF 104557 Carbamyl Glucuronide; SKF 96990; SKF 96990 Glucuronide; Hydroxy Ropinirole; SKF 89124 Glucuronide; rosuvastatin; rosuvastatin-glucuronide; Salicin; Sb-611855 (Intermediate Of M3); Sb_Y (Intermediate Of M4); D-glucitol; SCH 488128; SCH 57871; SCH 57871 Glucuronide; selenate; selenite; D-serine; L-serine; Nw 1689 (N-Dealkylated Safinamide); Nw 1689 Acyl Glucuronide; Sulfathiazole; Sulfathiazole Glucuronide; Siroheme; simvastatin-acyl-glucuronide; 2-Sulfamoylacetylphenol; 2-Sulfamoylacetylphenol Glucuronide; simvastatin dihydroxy acid form; SN-38; SN38 glucuronide; sulfate; Spermidine; Sulfinpyrazone; Sulfinpyrazone Glucuronide; Sulfinpyrazone Sulfone; Sulfinpyrazone Sulfone Glucuronide; Sitagliptin; Sitagliptin M3 (Ether Glucuronide Conjugate Of A Hydroxylated Derivative); Sitagliptin M4 (N-Carbomyl Glucuronide Conjugate); Succinate; Sucrose; sulfoacetate; D-Tagaturonate; N-(2-Methyl-3-Chlorophenyl)-Anthranilic Acid; Taurine; Troglitazone; Troglitazone Glucuronide; 5,6,7,8-Tetrahydrofolate; Thiamin; L-threonine; thiomethyl-sulphoxide-conjugate-acetaminophen; Thymidine; Tolfenamic Acid; Tolfenamic Acid 1A; Tolfenamic Acid 1B; Tolfenamic Acid 1X; Tolfenamic Acid 2; Tolfenamic Acid 2A; Tolfenamic Acid 3; Tolfenamic Acid 4; N-(2-Hydroxymethyl-3-Chlorophenyl)-Anthranilic Acid; N-(2-Hydroxymethyl-3-Chloro-4-Hydroxyphenyl)-Anthranilic Acid; N-(2-Formyl-3-Chlorophenyl) Anthranilic Acid; N-(2-Methyl-3- Chloro-4-Hydroxyphenyl)-Anthranilic Acid; Tolfenamic Acid M4A; N-(2-Methyl-3-Chloro-5-Hydroxyphenyl)-Anthranilic Acid; Tolfenamic Acid M5A; Tolfenamic Acid M5B; N-(2-Carboxy-3-Chlorophenyl)-Anthranilic Acid; N-(2-Methyl-3-Chloro-4-Metoxyphenyl)-Anthranilic Acid; Telmisartan; Telmisartan Glucuronide; trimethylamine; thiomethyl-conjugate-acetaminophen; Trimethylamine N-oxide; Tolcapone; Tolcapone N-Acetyl Amino Metabolite; Tolcapone N-Acetyl Amino Glucuronide; Tolcapone Amine Derivative; Tolcapone Amine Glucuronide; Tolcapone 3-Beta-D-Glucuronide; Tempol 1-O-Glucuronide And 4-O-Glucoside; Tempol 4-O-Glucoside; Tempol 4-O-Glucuronide; Tempol Hydroxylamine; Trehalose; L-tryptophan; thiomethyl-sulphoxide-acetaminophen-glucuronide; thiosulfate(2-); tetradecanoate (n-C14:0); L-tyrosine; uracil; Uridine; L-valine; Xanthine; xanthosine; aldehydo-D-xylose; Zinc.

Subsystem: Exchange/demand reaction